Dipeptidases in Saccharomyces cerevisiae S288C
Subsystem of The Consensus Genome-Scale Metabolic Model of Yeast (hongzhonglu/digital_cell_course), a genome-scale metabolic model of Saccharomyces cerevisiae S288C. It holds 12 reactions and 3 genes.

1. Methionine aminopeptidase 2 (MAP 2) (MetAP 2) (EC 3.4.11.18) (Peptidase M)
   H2O + Met-Ala <=> L-methionine + L-alanine  (vacuole)
   Genes: MAP2 [YBL091C] or MAP1 [YLR244C]
   Note: added after new annotation (PR #142)

2. Vacuolar aminopeptidase 1 (EC 3.4.11.22) (Aminopeptidase yscI) (Leucine aminopeptidase IV) (LAPIV) (Lysosomal aminopeptidase III) (Polypeptidase) (Vacuolar aminopeptidase I)
   H2O + Ala-Gly <=> L-alanine + L-glycine  (vacuole)
   Genes: APE1 [YKL103C]
   Note: added after new annotation (PR #142)

3. Vacuolar aminopeptidase 1 (EC 3.4.11.22) (Aminopeptidase yscI) (Leucine aminopeptidase IV) (LAPIV) (Lysosomal aminopeptidase III) (Polypeptidase) (Vacuolar aminopeptidase I)
   H2O + Ala-Leu <=> L-leucine + L-alanine  (vacuole)
   Genes: APE1 [YKL103C]
   Note: added after new annotation (PR #142)

4. dipeptidase, EC 3.4.13.18
   H2O + Gly-Met => L-methionine + L-glycine  (vacuole)
   MetaNetX MNXR123343
   Note: added after the Biolog update (PR #149); rhea:37323;Gly-Met_N Source

5. dipeptidase, EC 3.4.13.18
   H2O + Ala-Asp => L-aspartate + L-alanine  (vacuole)
   MetaNetX MNXR123344
   Note: added after the Biolog update (PR #149); rhea:37267;Ala-Asp_N Source

6. L-alanyl-gamma-L-glutamate peptidase, EC 3.4.13.18
   H2O + Ala-Glu => L-glutamate + L-alanine  (vacuole)
   MetaNetX MNXR101011
   Note: added after the Biolog update (PR #149); rhea:29335;Ala-Glu_N Source

7. cytosol nonspecific dipeptidase, EC 3.4.13.18
   H2O + Ala-Gln => L-glutamine + L-alanine  (vacuole)
   MetaNetX MNXR123345
   Note: added after the Biolog update (PR #149); rhea:37275;Ala-Gln_N Source

8. Cytosol non-specific dipeptidase, EC 3.4.13.18
   H2O + Ala-His => L-histidine + L-alanine  (vacuole)
   MetaNetX MNXR123347
   Note: added after the Biolog update (PR #149); rhea:37283;Ala-His_N Source

9. Cytosol non-specific dipeptidase, EC 3.4.13.18
   H2O + Ala-Thr => L-alanine + L-threonine  (vacuole)
   MetaNetX MNXR123349
   Note: added after the Biolog update (PR #149); rhea:37299;Ala-Thr_N Source

10. Cytosol non-specific dipeptidase, EC 3.4.13.18
   H2O + Gly-Asn => L-asparagine + L-glycine  (vacuole)
   MetaNetX MNXR123350
   Note: added after the Biolog update (PR #149); rhea:37307;Gly-Asn_N Source

11. Cytosol non-specific dipeptidase, EC 3.4.13.18
   H2O + Gly-Gln => L-glutamine + L-glycine  (vacuole)
   MetaNetX MNXR123351
   Note: added after the Biolog update (PR #149); rhea:37315;Gly-Gln_N Source

12. cytosol nonspecific dipeptidase, EC 3.4.13.18
   H2O + Gly-Glu => L-glutamate + L-glycine  (vacuole)
   MetaNetX MNXR123352
   Note: added after the Biolog update (PR #149); rhea:36463;Gly-Glu_N Source

Genes: MAP2, MAP1, APE1